model_lp12 (SystemsBioinformatics/pub-data): Galactose metabolism
Organism: Lactiplantibacillus plantarum WCFS1
27 reactions and 30 genes.

1. R01194 (alpha-D-Galactosyl-(1->3)-1D-myo-inositol+H2O<=>myo-Inositol+D-Galactose) (005250)
   alpha-D-Galactosyl-(1->3)-1D-myo-inositol + H2O <-> D-Galactose + myo-Inositol  (C 00001)
   Genes: lp_3485

2. R10619 (D-Galactose<=>alpha-D-Galactose) (002163)
   D-Galactose <-> alpha-D-Galactose  (C 00001)
   Genes: lp_0826 or lp_3487

3. R01092 (ATP+alpha-D-Galactose<=>ADP+alpha-D-Galactose1-phosphate) (000294)
   alpha-D-Galactose + ATP <-> ADP + alpha-D-Galactose 1-phosphate  (C 00001)
   Genes: lp_3482

4. R00955 (UDP-glucose+alpha-D-Galactose1-phosphate<=>D-Glucose1-phosphate+UDP-alpha-D-galactose) (009481)
   UDP-glucose + alpha-D-Galactose 1-phosphate <-> D-Glucose 1-phosphate + UDP-alpha-D-galactose  (C 00001)
   Genes: lp_3480

5. R00289 (UTP+D-Glucose1-phosphate<=>Diphosphate+UDP-glucose) (003023)
   D-Glucose 1-phosphate + UTP <-> UDP-glucose + Diphosphate  (C 00001)
   Genes: lp_0757

6. R00291 (UDP-glucose<=>UDP-alpha-D-galactose) (003024)
   UDP-glucose <-> UDP-alpha-D-galactose  (C 00001)
   Genes: lp_2105 or lp_0709 or lp_1200 or lp_2872 or lp_3481

7. R00505 (UDP-alpha-D-galactose<=>UDP-alpha-D-galactofuranose) (006796)
   UDP-alpha-D-galactose <-> UDP-alpha-D-galactofuranose  (C 00001)
   Genes: lp_1219 or lp_1176

8. R00502 (UTP+alpha-D-Galactose1-phosphate<=>Diphosphate+UDP-alpha-D-galactose) (006806)
   UTP + alpha-D-Galactose 1-phosphate <-> UDP-alpha-D-galactose + Diphosphate  (C 00001)
   Genes: lp_1801

9. R00959 (D-Glucose1-phosphate<=>alpha-D-Glucose6-phosphate) (009476)
   D-Glucose 1-phosphate <-> alpha-D-Glucose 6-phosphate  (C 00001)
   Genes: lp_0764

10. R01786 (ATP+alpha-D-Glucose<=>ADP+alpha-D-Glucose6-phosphate) (006952)
   alpha-D-Glucose + ATP <-> ADP + alpha-D-Glucose 6-phosphate  (C 00001)
   Genes: lp_3172 or lp_1573

11. R01103 (Raffinose+H2O<=>D-Galactose+Sucrose) (000231)
   Raffinose + H2O <-> D-Galactose + Sucrose  (C 00001)
   Genes: lp_3485

12. R01104 (3-beta-D-Galactosyl-sn-glycerol+H2O<=>D-Galactose+Glycerol) (000234)
   3-beta-D-Galactosyl-sn-glycerol + H2O <-> D-Galactose + Glycerol  (C 00001)
   Genes: lp_3485

13. R01105 (Galactan+H2O<=>D-Galactose+Galactan) (000237)
   H2O <-> D-Galactose + Galactan  (C 00001)
   Genes: lp_3484 or lp_3469 or lp_3483

14. R03634 (Stachyose+H2O<=>Raffinose+D-Galactose) (000925)
   Stachyose + H2O <-> D-Galactose + Raffinose  (C 00001)
   Genes: lp_3485

15. R01329 (Epimelibiose+H2O<=>D-Mannose+D-Galactose) (004427)
   Epimelibiose + H2O <-> D-Galactose + D-Mannose  (C 00001)
   Genes: lp_3485

16. R02926 (Melibiitol+H2O<=>D-Sorbitol+D-Galactose) (007992)
   Melibiitol + H2O <-> D-Galactose + D-Sorbitol  (C 00001)
   Genes: lp_3485

17. R01678 (Lactose+H2O<=>alpha-D-Glucose+D-Galactose) (007528)
   Lactose + H2O <-> D-Galactose + alpha-D-Glucose  (C 00001)
   Genes: lp_3484 or lp_3483 or lp_3469

18. R01101 (Melibiose+H2O<=>D-Galactose+D-Glucose) (000179)
   Melibiose + H2O <-> D-Galactose + D-Glucose  (C 00001)
   Genes: lp_3485

19. R05549 (D-Galalpha1->6D-Galalpha1->6D-Glucose+H2O<=>D-Galactose+Melibiose) (010927)
   D-Gal alpha 1->6D-Gal alpha 1->6D-Glucose + H2O <-> D-Galactose + Melibiose  (C 00001)
   Genes: lp_3485

20. R02410 (Raffinose+H2O<=>Melibiose+D-Fructose) (000035)
   Raffinose + H2O <-> Melibiose + D-Fructose  (C 00001)
   Genes: lp_0187

21. R03635 (Stachyose+H2O<=>D-Galalpha1->6D-Galalpha1->6D-Glucose+D-Fructose) (000922)
   Stachyose + H2O <-> D-Gal alpha 1->6D-Gal alpha 1->6D-Glucose + D-Fructose  (C 00001)
   Genes: lp_0187

22. R00801 (Sucrose+H2O<=>D-Fructose+D-Glucose) (010272)
   Sucrose + H2O <-> D-Glucose + D-Fructose  (C 00001)
   Genes: lp_3627 or lp_0189 or lp_0187 or lp_3534 or lp_0193 or lp_0174 or lp_3220

23. R03236 (D-Tagatose6-phosphate+ATP<=>D-Tagatose1,6-bisphosphate+ADP) (008567)
   D-Tagatose 6-phosphate + ATP <-> ADP + D-Tagatose 1,6-bisphosphate  (C 00001)
   Genes: lp_2096 or lp_1898

24. R03239 (ITP+D-Tagatose6-phosphate<=>IDP+D-Tagatose1,6-bisphosphate) (008568)
   D-Tagatose 6-phosphate + ITP <-> D-Tagatose 1,6-bisphosphate + IDP  (C 00001)
   Genes: lp_1898

25. R03237 (CTP+D-Tagatose6-phosphate<=>CDP+D-Tagatose1,6-bisphosphate) (008566)
   CTP + D-Tagatose 6-phosphate <-> CDP + D-Tagatose 1,6-bisphosphate  (C 00001)
   Genes: lp_1898

26. R03238 (UTP+D-Tagatose6-phosphate<=>UDP+D-Tagatose1,6-bisphosphate) (008571)
   UTP + D-Tagatose 6-phosphate <-> UDP + D-Tagatose 1,6-bisphosphate  (C 00001)
   Genes: lp_1898

27. R05168 (N-Acetyl-D-galactosamine6-phosphate+H2O<=>D-Galactosamine6-phosphate+Acetate) (008075)
   N-Acetyl-D-galactosamine 6-phosphate + H2O <-> Acetate + D-Galactosamine 6-phosphate  (C 00001)
   Genes: lp_0562